AGORA2 Staphylococcus aureus subsp aureus USA300 TCH1516: Propanoate metabolism
Organism: Staphylococcus aureus subsp aureus USA300 TCH1516
5 reactions and 7 genes.

1. Acetoacetyl Coenzyme A:Acetate Coa-Transferase, EC 6.2.1.16
   Acetoacetate + ATP + Coenzyme A -> Acetoacetyl-CoA + AMP + Diphosphate  (cytosol)
   Genes: unknown gene and (USA300HOU_RS01205 or USA300HOU_RS00945 or USA300HOU_RS03010)

2. 2-Oxobutanoate formate lyase, EC 2.3.1.54
   2-Oxobutanoate + Coenzyme A -> Formate + Propanoyl-CoA  (cytosol)
   Genes: USA300HOU_RS01150

3. Phosphate acetyltransferase, EC 2.3.1.8
   hydrogenphosphate + Propanoyl-CoA -> Coenzyme A + Propanoyl phosphate  (cytosol)
   Genes: USA300HOU_RS03075

4. Propionate kinase, EC 2.7.2.1
   ADP + Propanoyl phosphate <-> ATP + Propionate  (cytosol)
   Genes: USA300HOU_RS09075

5. Acetate Coenzyme A Ligase (ADP-Forming), EC 6.2.1.13
   ATP + Coenzyme A + Propionate -> ADP + hydrogenphosphate + Propanoyl-CoA  (cytosol)
   Genes: USA300HOU_RS09200 and unknown gene

Genes: USA300HOU_RS01205, USA300HOU_RS00945, USA300HOU_RS03010, USA300HOU_RS09200, USA300HOU_RS01150, USA300HOU_RS09075, USA300HOU_RS03075